Pathway: Microbial metabolism in diverse environments - Ficedula albicollis (collared flycatcher)
KEGG pathway fab01120
Organism: Ficedula albicollis (collared flycatcher) (Eukaryotes > Animals > Birds > Passeriformes)
Derived from the reference map by orthology, which does not show that the pathway is active here.
Class: Pathway map

## Pentose phosphate pathway (Pentose phosphate cycle) (module M00004, complete in this genome)
1. beta-D-Glucose 6-phosphate <=> D-Glucono-1,5-lactone 6-phosphate. beta-D-Glucose 6-phosphate + NADP+ <=> D-Glucono-1,5-lactone 6-phosphate + NADPH + H+ (R02736, EC 1.1.1.363, 1.1.1.49). Catalysed by glucose-6-phosphate 1-dehydrogenase: G6PD (107604311). Alternatively: beta-D-Glucose 6-phosphate + NAD+ <=> D-Glucono-1,5-lactone 6-phosphate + NADH + H+ (R10907, EC 1.1.1.363). Catalysed by glucose-6-phosphate 1-dehydrogenase: G6PD.
2. D-Glucono-1,5-lactone 6-phosphate <=> 6-Phospho-D-gluconate. D-Glucono-1,5-lactone 6-phosphate + H2O <=> 6-Phospho-D-gluconate (R02035, EC 3.1.1.31). Catalysed by hexose-6-phosphate dehydrogenase: H6PD (101813192).
3. 6-Phospho-D-gluconate <=> D-Ribulose 5-phosphate. 6-Phospho-D-gluconate + NADP+ <=> D-Ribulose 5-phosphate + CO2 + NADPH + H+ (R01528, EC 1.1.1.44). Catalysed by 6-phosphogluconate dehydrogenase: PGD (101816088). Alternatively: 6-Phospho-D-gluconate + NAD+ <=> D-Ribulose 5-phosphate + CO2 + NADH + H+ (R10221, EC 1.1.1.343). Catalysed by 6-phosphogluconate dehydrogenase: PGD.
4. D-Ribulose 5-phosphate <=> D-Xylulose 5-phosphate (R01529, EC 5.1.3.1). Catalysed by ribulose-phosphate 3-epimerase: RPE (101817281).
5. From the product of step 3: D-Ribulose 5-phosphate <=> D-Ribose 5-phosphate. D-Ribose 5-phosphate <=> D-Ribulose 5-phosphate (R01056, EC 5.3.1.6). Catalysed by ribose 5-phosphate isomerase A: RPIA (101806430).
6. D-Ribose 5-phosphate + D-Xylulose 5-phosphate <=> Sedoheptulose 7-phosphate + D-Glyceraldehyde 3-phosphate. Sedoheptulose 7-phosphate + D-Glyceraldehyde 3-phosphate <=> D-Ribose 5-phosphate + D-Xylulose 5-phosphate (R01641, EC 2.2.1.1). Catalysed by transketolase: TKT (101821875).
7. Sedoheptulose 7-phosphate + D-Glyceraldehyde 3-phosphate <=> D-Erythrose 4-phosphate + D-Fructose 6-phosphate (R08575, EC 2.2.1.2). Catalysed by transaldolase: TALDO1 (101816510).
8. D-Erythrose 4-phosphate + D-Xylulose 5-phosphate <=> D-Fructose 6-phosphate + D-Glyceraldehyde 3-phosphate. D-Fructose 6-phosphate + D-Glyceraldehyde 3-phosphate <=> D-Erythrose 4-phosphate + D-Xylulose 5-phosphate (R01067, EC 2.2.1.1). Catalysed by transketolase: TKT.
9. D-Fructose 6-phosphate <=> alpha-D-Glucose 6-phosphate. alpha-D-Glucose 6-phosphate <=> D-Fructose 6-phosphate (R13199, EC 5.3.1.9). Catalysed by glucose-6-phosphate isomerase: GPI (101806961).
10. alpha-D-Glucose 6-phosphate <=> beta-D-Glucose 6-phosphate (R02739, EC 5.3.1.9). Catalysed by glucose-6-phosphate isomerase: GPI.

## Reductive pentose phosphate cycle (Calvin cycle) (module M00165, partly present)
1. CO2 + D-Ribulose 1,5-bisphosphate <=> 3-Phospho-D-glycerate. Reaction R00024. No gene is listed for this step.
2. 3-Phospho-D-glycerate <=> 3-Phospho-D-glyceroyl phosphate. ATP + 3-Phospho-D-glycerate <=> ADP + 3-Phospho-D-glyceroyl phosphate (R01512, EC 2.7.2.3). Catalysed by phosphoglycerate kinase: PGK1 (101812298).
3. 3-Phospho-D-glyceroyl phosphate <=> D-Glyceraldehyde 3-phosphate. D-Glyceraldehyde 3-phosphate + Orthophosphate + NAD+ <=> 3-Phospho-D-glyceroyl phosphate + NADH + H+ (R01061, EC 1.2.1.12). Catalysed by glyceraldehyde 3-phosphate dehydrogenase (phosphorylating): GAPDH (101814323).
4. D-Glyceraldehyde 3-phosphate <=> Glycerone phosphate (R01015, EC 5.3.1.1). Catalysed by triosephosphate isomerase (TIM): TPI1 (101810275).
5. D-Glyceraldehyde 3-phosphate + Glycerone phosphate <=> D-Fructose 1,6-bisphosphate. D-Fructose 1,6-bisphosphate <=> Glycerone phosphate + D-Glyceraldehyde 3-phosphate (R01068, EC 4.1.2.13). Catalysed by fructose-bisphosphate aldolase, class I: 101806339, ALDOB (101817507), ALDOC (101819506).
6. D-Fructose 1,6-bisphosphate <=> D-Fructose 6-phosphate. D-Fructose 1,6-bisphosphate + H2O <=> D-Fructose 6-phosphate + Orthophosphate (R00762, EC 3.1.3.11). Catalysed by fructose-1,6-bisphosphatase I: FBP1 (101814258), FBP2 (101814445).
7. D-Fructose 6-phosphate + D-Glyceraldehyde 3-phosphate <=> D-Erythrose 4-phosphate + D-Xylulose 5-phosphate. Reaction R01067 (TKT), as in step 8 of module M00004.
8. D-Erythrose 4-phosphate + Glycerone phosphate <=> Sedoheptulose 1,7-bisphosphate. Sedoheptulose 1,7-bisphosphate <=> Glycerone phosphate + D-Erythrose 4-phosphate (R01829, EC 4.1.2.13). Catalysed by fructose-bisphosphate aldolase, class I: 101806339, ALDOB, ALDOC.
9. From the product of step 7: D-Erythrose 4-phosphate + D-Fructose 6-phosphate <=> Sedoheptulose 7-phosphate + D-Glyceraldehyde 3-phosphate. Reaction R08575 (TALDO1), as in step 7 of module M00004.
10. From the product of step 8: Sedoheptulose 1,7-bisphosphate <=> Sedoheptulose 7-phosphate. Reaction R01845. No gene is listed for this step.
11. Sedoheptulose 7-phosphate + D-Glyceraldehyde 3-phosphate <=> D-Ribose 5-phosphate + D-Xylulose 5-phosphate. Reaction R01641 (TKT), as in step 6 of module M00004.
12. D-Ribose 5-phosphate <=> D-Ribulose 5-phosphate. Reaction R01056 (RPIA), as in step 5 of module M00004.
13. From the product of step 11: D-Xylulose 5-phosphate <=> D-Ribulose 5-phosphate. Reaction R01529 (RPE), as in step 4 of module M00004.
14. D-Ribulose 5-phosphate <=> D-Ribulose 1,5-bisphosphate. Reaction R01523. No gene is listed for this step.

## Further reactions
Acetyl-CoA <=> Malonyl-CoA. ATP + Acetyl-CoA + HCO3- <=> ADP + Orthophosphate + Malonyl-CoA (R00742, EC 6.4.1.2). Catalysed by acetyl-CoA carboxylase / biotin carboxylase 2: ACACB (101819106); acetyl-CoA carboxylase / biotin carboxylase 1: 101816211.
3-Hydroxypropionyl-CoA <=> Propenoyl-CoA. 3-Hydroxypropionyl-CoA <=> Propenoyl-CoA + H2O (R03045, EC 4.2.1.17). Catalysed by enoyl-CoA hydratase: ECHS1 (101807384); enoyl-CoA hydratase / 3-hydroxyacyl-CoA dehydrogenase / 3,2-trans-enoyl-CoA isomerase: EHHADH (101818793); enoyl-CoA hydratase / long-chain 3-hydroxyacyl-CoA dehydrogenase: HADHA (101815112).
Propanoyl-CoA <=> (S)-Methylmalonyl-CoA. ATP + Propanoyl-CoA + HCO3- <=> ADP + Orthophosphate + (S)-Methylmalonyl-CoA (R01859, EC 6.4.1.3). Catalysed by propionyl-CoA carboxylase alpha subunit: PCCA (101820255); propionyl-CoA carboxylase beta subunit: PCCB (101821408).
(S)-Methylmalonyl-CoA <=> (R)-Methylmalonyl-CoA. (R)-Methylmalonyl-CoA <=> (S)-Methylmalonyl-CoA (R02765, EC 5.1.99.1). Catalysed by methylmalonyl-CoA/ethylmalonyl-CoA epimerase: MCEE (101813177).
(R)-Methylmalonyl-CoA <=> Succinyl-CoA (R00833, EC 5.4.99.2). Catalysed by methylmalonyl-CoA mutase: MMUT (101809460).
Succinate <=> Fumarate. Quinone + Succinate <=> Hydroquinone + Fumarate (R02164, EC 1.3.5.1). Catalysed by succinate dehydrogenase (ubiquinone) flavoprotein subunit: SDHA (101819469); succinate dehydrogenase (ubiquinone) iron-sulfur subunit: 101817512, SDHB (101819204); succinate dehydrogenase (ubiquinone) membrane anchor subunit: SDHD (107604174).
Fumarate <=> (S)-Malate. (S)-Malate <=> Fumarate + H2O (R01082, EC 4.2.1.2). Catalysed by fumarate hydratase, class II: FH (101819146).
Crotonoyl-CoA <=> (S)-3-Hydroxybutanoyl-CoA. (S)-3-Hydroxybutanoyl-CoA <=> Crotonoyl-CoA + H2O (R03026, EC 4.2.1.17). Catalysed by enoyl-CoA hydratase: ECHS1; enoyl-CoA hydratase / 3-hydroxyacyl-CoA dehydrogenase / 3,2-trans-enoyl-CoA isomerase: EHHADH; enoyl-CoA hydratase / long-chain 3-hydroxyacyl-CoA dehydrogenase: HADHA.
(S)-3-Hydroxybutanoyl-CoA <=> Acetoacetyl-CoA. (S)-3-Hydroxybutanoyl-CoA + NAD+ <=> Acetoacetyl-CoA + NADH + H+ (R01975, EC 1.1.1.35). Catalysed by 3-hydroxyacyl-CoA dehydrogenase: HADH (101807376); enoyl-CoA hydratase / 3-hydroxyacyl-CoA dehydrogenase / 3,2-trans-enoyl-CoA isomerase: EHHADH.
Acetoacetyl-CoA <=> Acetyl-CoA. 2 Acetyl-CoA <=> CoA + Acetoacetyl-CoA (R00238, EC 2.3.1.9). Catalysed by acetyl-CoA C-acetyltransferase: ACAT1 (101812077), ACAT2 (101814016).
Oxaloacetate <=> (S)-Malate. (S)-Malate + NAD+ <=> Oxaloacetate + NADH + H+ (R00342, EC 1.1.1.37). Catalysed by malate dehydrogenase: MDH1 (101814527); malate dehydrogenase: MDH2 (101806190).
2-Oxoglutarate <=> Isocitrate. Isocitrate + NADP+ <=> 2-Oxoglutarate + CO2 + NADPH + H+ (R00267, EC 1.1.1.42). Catalysed by isocitrate dehydrogenase: IDH2 (101811851), IDH1 (101821663).
Isocitrate <=> cis-Aconitate. Isocitrate <=> cis-Aconitate + H2O (R01900, EC 4.2.1.3). Catalysed by aconitate hydratase: ACO2 (101808250), ACO1 (101821630).
cis-Aconitate <=> Citrate. Citrate <=> cis-Aconitate + H2O (R01325, EC 4.2.1.3). Catalysed by aconitate hydratase: ACO2, ACO1.
Citrate <=> Acetyl-CoA. ATP + Citrate + CoA <=> ADP + Orthophosphate + Acetyl-CoA + Oxaloacetate (R00352, EC 2.3.3.8). Catalysed by ATP citrate (pro-S)-lyase: ACLY (101805819).
(2S)-Ethylmalonyl-CoA <=> (2R)-Ethylmalonyl-CoA (R09979, EC 5.1.99.1). Catalysed by methylmalonyl-CoA/ethylmalonyl-CoA epimerase: MCEE.
Oxaloacetate + Acetyl-CoA <=> Citrate. Citrate + CoA <=> Acetyl-CoA + H2O + Oxaloacetate (R00351, EC 2.3.3.1). Catalysed by citrate synthase: CS (101821830).
Isocitrate <=> Oxalosuccinate. Isocitrate + NADP+ <=> Oxalosuccinate + NADPH + H+ (R01899, EC 1.1.1.42). Catalysed by isocitrate dehydrogenase: IDH2, IDH1.
Oxalosuccinate <=> 2-Oxoglutarate. Oxalosuccinate <=> 2-Oxoglutarate + CO2 (R00268, EC 1.1.1.42). Catalysed by isocitrate dehydrogenase: IDH2, IDH1.
2-Oxoglutarate <=> L-Glutamate. L-Glutamate + NADP+ + H2O <=> 2-Oxoglutarate + Ammonia + NADPH + H+ (R00248, EC 1.4.1.3). Catalysed by glutamate dehydrogenase (NAD(P)+): GLUD1 (101815275).
L-2-Aminoadipate <=> 2-Oxoadipate. L-2-Aminoadipate + 2-Oxoglutarate <=> 2-Oxoadipate + L-Glutamate (R01939, EC 2.6.1.39). Catalysed by kynurenine/2-aminoadipate aminotransferase: AADAT (101817402).
Glycine <=> L-Serine. 5,10-Methylenetetrahydrofolate + Glycine + H2O <=> Tetrahydrofolate + L-Serine (R00945, EC 2.1.2.1). Catalysed by glycine hydroxymethyltransferase: SHMT2 (101819654), SHMT1 (101819699).
L-Serine <=> Hydroxypyruvate. L-Serine + Glyoxylate <=> Hydroxypyruvate + Glycine (R00588, EC 2.6.1.45). Catalysed by alanine-glyoxylate transaminase / serine-glyoxylate transaminase / serine-pyruvate transaminase: AGXT (101817935).
Hydroxypyruvate <=> D-Glycerate. D-Glycerate + NAD+ <=> Hydroxypyruvate + NADH + H+ (R01388, EC 1.1.1.81). Catalysed by glyoxylate/hydroxypyruvate reductase: GRHPR (101813929).
D-Glycerate <=> 2-Phospho-D-glycerate. D-Glycerate + ATP <=> 2-Phospho-D-glycerate + ADP (R08572, EC 2.7.1.165). Catalysed by glycerate 2-kinase: GLYCTK (101811080).
2-Phospho-D-glycerate <=> Phosphoenolpyruvate. 2-Phospho-D-glycerate <=> Phosphoenolpyruvate + H2O (R00658, EC 4.2.1.11). Catalysed by enolase 1/2/3: ENO2 (101810088), ENO1 (101814823).
5-Carboxy-2-pentenoyl-CoA <=> (3S)-3-Hydroxyadipyl-CoA. 5-Carboxy-2-pentenoyl-CoA + H2O <=> (3S)-3-Hydroxyadipyl-CoA (R06942, EC 4.2.1.17). Catalysed by enoyl-CoA hydratase: ECHS1; enoyl-CoA hydratase / 3-hydroxyacyl-CoA dehydrogenase / 3,2-trans-enoyl-CoA isomerase: EHHADH; enoyl-CoA hydratase / long-chain 3-hydroxyacyl-CoA dehydrogenase: HADHA.
(3S)-3-Hydroxyadipyl-CoA <=> 3-Oxoadipyl-CoA. (3S)-3-Hydroxyadipyl-CoA + NAD+ <=> 3-Oxoadipyl-CoA + NADH + H+ (R06941, EC 1.1.1.35). Catalysed by 3-hydroxyacyl-CoA dehydrogenase: HADH; enoyl-CoA hydratase / 3-hydroxyacyl-CoA dehydrogenase / 3,2-trans-enoyl-CoA isomerase: EHHADH.
Oxaloacetate <=> L-Aspartate. L-Aspartate + 2-Oxoglutarate <=> Oxaloacetate + L-Glutamate (R00355, EC 2.6.1.1). Catalysed by aspartate aminotransferase, cytoplasmic: GOT1 (101821129); aspartate aminotransferase, mitochondrial: GOT2 (101816841).
Pyruvate <=> L-Alanine. L-Alanine + 2-Oxoglutarate <=> Pyruvate + L-Glutamate (R00258, EC 2.6.1.2). Catalysed by alanine transaminase: GPT2 (101818529), 101819797.
Acetate <=> Acetyl-CoA. ATP + Acetate + CoA <=> AMP + Diphosphate + Acetyl-CoA (R00235, EC 6.2.1.1). Catalysed by acetyl-CoA synthetase: ACSS2 (101814766), ACSS1 (101817394), 101821726.
Formate + Tetrahydrofolate <=> 10-Formyltetrahydrofolate. Tetrahydrofolate + Formate + ATP <=> ADP + Orthophosphate + 10-Formyltetrahydrofolate (R00943, EC 6.3.4.3). Catalysed by methylenetetrahydrofolate dehydrogenase (NADP+) / methenyltetrahydrofolate cyclohydrolase / formyltetrahydrofolate synthetase: MTHFD1 (101820743).
10-Formyltetrahydrofolate <=> 5,10-Methenyltetrahydrofolate. 5,10-Methenyltetrahydrofolate + H2O <=> 10-Formyltetrahydrofolate + H+ (R01655, EC 3.5.4.9). Catalysed by methylenetetrahydrofolate dehydrogenase (NADP+) / methenyltetrahydrofolate cyclohydrolase / formyltetrahydrofolate synthetase: MTHFD1.
5,10-Methenyltetrahydrofolate <=> 5,10-Methylenetetrahydrofolate. 5,10-Methylenetetrahydrofolate + NADP+ <=> 5,10-Methenyltetrahydrofolate + NADPH (R01220, EC 1.5.1.5). Catalysed by methylenetetrahydrofolate dehydrogenase (NADP+) / methenyltetrahydrofolate cyclohydrolase / formyltetrahydrofolate synthetase: MTHFD1.
(2R)-3-Sulfolactate <=> 3-Sulfopyruvate. (2R)-3-Sulfolactate + NAD+ <=> 3-Sulfopyruvate + NADH + H+ (R07136, EC 1.1.1.37). Catalysed by malate dehydrogenase: MDH1; malate dehydrogenase: MDH2.
3-Oxopropanoate <=> Acetyl-CoA. 3-Oxopropanoate + CoA + NAD+ <=> Acetyl-CoA + CO2 + NADH + H+ (R00705, EC 1.2.1.18, 1.2.1.27). Catalysed by malonate-semialdehyde dehydrogenase (acetylating) / methylmalonate-semialdehyde dehydrogenase: ALDH6A1 (101820608).
3-Oxopropanoate <=> Acetyl-CoA. 3-Oxopropanoate + CoA + NADP+ <=> Acetyl-CoA + CO2 + NADPH + H+ (R00706, EC 1.2.1.18). Catalysed by malonate-semialdehyde dehydrogenase (acetylating) / methylmalonate-semialdehyde dehydrogenase: ALDH6A1.
Glycerone <=> Glycerone phosphate. ATP + Glycerone <=> ADP + Glycerone phosphate (R01011, EC 2.7.1.29). Catalysed by triose/dihydroxyacetone kinase / FAD-AMP lyase (cyclizing): TKFC (101813291).
D-Fructose 6-phosphate <=> D-Fructose 1,6-bisphosphate. ATP + D-Fructose 6-phosphate <=> ADP + D-Fructose 1,6-bisphosphate (R00756, EC 2.7.1.11). Catalysed by 6-phosphofructokinase 1: PFKP (101811752), PFKM (101816728), PFKL (101816768).
(S)-Malate <=> Pyruvate + CO2. (S)-Malate + NADP+ <=> Pyruvate + CO2 + NADPH + H+ (R00216, EC 1.1.1.40). Catalysed by malate dehydrogenase (oxaloacetate-decarboxylating)(NADP+): ME3 (101812873), ME1 (101821852).
Sulfate <=> Adenylyl sulfate. ATP + Sulfate <=> Diphosphate + Adenylyl sulfate (R00529, EC 2.7.7.4). Catalysed by 3'-phosphoadenosine 5'-phosphosulfate synthase: PAPSS2 (101807769), PAPSS1 (101821854).
Adenylyl sulfate <=> 3'-Phosphoadenylyl sulfate. ATP + Adenylyl sulfate <=> ADP + 3'-Phosphoadenylyl sulfate (R00509, EC 2.7.1.25). Catalysed by 3'-phosphoadenosine 5'-phosphosulfate synthase: PAPSS2, PAPSS1.
Acetaldehyde <=> Acetate. Acetaldehyde + NAD+ + H2O <=> Acetate + NADH + H+ (R00710, EC 1.2.1.3). Catalysed by aldehyde dehydrogenase (NAD+): ALDH2 (101806904), ALDH3A2 (101815875); aldehyde dehydrogenase family 9 member A1: ALDH9A1 (101805672); aldehyde dehydrogenase family 7 member A1: ALDH7A1 (101806923).
Acetaldehyde <=> Acetate. Acetaldehyde + NADP+ + H2O <=> Acetate + NADPH + H+ (R00711, EC 1.2.1.5). Catalysed by aldehyde dehydrogenase (NAD(P)+): 101809399, ALDH3B1 (101809598).
Ethylene oxide <=> Ethylene glycol. Ethylene oxide + H2O <=> Ethylene glycol (R05842, EC 3.3.2.10). Catalysed by soluble epoxide hydrolase / lipid-phosphate phosphatase: EPHX2 (101820851).
Glycolate <=> Glyoxylate. Glycolate + NADP+ <=> Glyoxylate + NADPH + H+ (R00465, EC 1.1.1.79). Catalysed by glyoxylate/hydroxypyruvate reductase: GRHPR.
Glycolate <=> Glyoxylate. Glycolate + Oxygen <=> Glyoxylate + Hydrogen peroxide (R00475, EC 1.1.3.15). Catalysed by (S)-2-hydroxy-acid oxidase: HAO2 (101817506), HAO1 (101820799).
Succinate <=> Succinyl-CoA. ITP + Succinate + CoA <=> IDP + Orthophosphate + Succinyl-CoA (R00727, EC 6.2.1.4). Catalysed by succinyl-CoA synthetase alpha subunit: SUCLG1 (101814739); succinyl-CoA synthetase beta subunit: SUCLA2 (101810017), SUCLG2 (101810681).
Fumarate + Acetoacetate <=> 4-Fumarylacetoacetate. Acetoacetate + Fumarate <=> 4-Fumarylacetoacetate + H2O (R01364, EC 3.7.1.2). Catalysed by fumarylacetoacetase: FAH (101806122).
Pyruvate <=> Phosphoenolpyruvate. ATP + Pyruvate <=> ADP + Phosphoenolpyruvate (R00200, EC 2.7.1.40). Catalysed by pyruvate kinase: PKM (101815342).
Pyruvate <=> Acetyl-CoA. Pyruvate + CoA + NAD+ <=> Acetyl-CoA + CO2 + NADH + H+ (R00209, EC 1.2.1.104). Catalysed by pyruvate dehydrogenase E1 component subunit alpha: PDHA1 (101810148); pyruvate dehydrogenase E1 component subunit beta: PDHB (101809553); dihydrolipoyl dehydrogenase: DLD (101807810); pyruvate dehydrogenase E2 component (dihydrolipoyllysine-residue acetyltransferase): DLAT (101812200).
Succinate semialdehyde <=> Succinate. Succinate semialdehyde + NAD+ + H2O <=> Succinate + NADH + H+ (R00713, EC 1.2.1.24). Catalysed by succinate-semialdehyde dehydrogenase: ALDH5A1 (101808132).
Oxaloacetate <=> Phosphoenolpyruvate. GTP + Oxaloacetate <=> GDP + Phosphoenolpyruvate + CO2 (R00431, EC 4.1.1.32). Catalysed by phosphoenolpyruvate carboxykinase (GTP): PCK1 (101812323).
Oxaloacetate <=> Phosphoenolpyruvate. ITP + Oxaloacetate <=> IDP + Phosphoenolpyruvate + CO2 (R00726, EC 4.1.1.32). Catalysed by phosphoenolpyruvate carboxykinase (GTP): PCK1.
L-Glutamate <=> 2-Oxoglutarate. L-Glutamate + NAD+ + H2O <=> 2-Oxoglutarate + Ammonia + NADH + H+ (R00243, EC 1.4.1.3). Catalysed by glutamate dehydrogenase (NAD(P)+): GLUD1.
2-Oxoglutarate <=> Succinyl-CoA. 2-Oxoglutarate + CoA + NAD+ <=> Succinyl-CoA + CO2 + NADH + H+ (R08549, EC 1.2.1.105). Catalysed by 2-oxoglutarate dehydrogenase E1 component: OGDHL (101816702), OGDH (101818406); dihydrolipoyl dehydrogenase: DLD; 2-oxoglutarate dehydrogenase E2 component (dihydrolipoamide succinyltransferase): DLST (101806289).
L-Glutamate <=> 4-Aminobutanoate. L-Glutamate <=> 4-Aminobutanoate + CO2 (R00261, EC 4.1.1.15). Catalysed by glutamate decarboxylase: GAD2 (101808900), GAD1 (101809604).
4-Aminobutanoate <=> Succinate semialdehyde. 4-Aminobutanoate + 2-Oxoglutarate <=> Succinate semialdehyde + L-Glutamate (R01648, EC 2.6.1.19). Catalysed by 4-aminobutyrate aminotransferase / (S)-3-amino-2-methylpropionate transaminase: ABAT (101820556).
L-Glutamate <=> L-Glutamyl-tRNA(Glu). tRNA(Glu) + L-Glutamate + ATP <=> L-Glutamyl-tRNA(Glu) + Diphosphate + AMP (R05578, EC 6.1.1.17). Catalysed by glutamyl-tRNA synthetase: EARS2 (101822071); bifunctional glutamyl/prolyl-tRNA synthetase: EPRS1 (101806227).
5-Aminolevulinate <=> Porphobilinogen. 2 5-Aminolevulinate <=> Porphobilinogen + 2 H2O (R00036, EC 4.2.1.24). Catalysed by porphobilinogen synthase: ALAD (101819766).
Porphobilinogen <=> Hydroxymethylbilane. 4 Porphobilinogen + H2O <=> Hydroxymethylbilane + 4 Ammonia (R00084, EC 2.5.1.61). Catalysed by hydroxymethylbilane synthase: HMBS (101807108).
Hydroxymethylbilane <=> Uroporphyrinogen III. Hydroxymethylbilane <=> Uroporphyrinogen III + H2O (R03165, EC 4.2.1.75). Catalysed by uroporphyrinogen-III synthase: UROS (101812367).
Isocitrate <=> 2-Oxoglutarate. Isocitrate + NAD+ <=> 2-Oxoglutarate + CO2 + NADH + H+ (R00709, EC 1.1.1.41). Catalysed by isocitrate dehydrogenase (NAD+): IDH3B (101812942), IDH3A (101821410).
3-Phospho-D-glycerate <=> 3-Phosphonooxypyruvate. 3-Phospho-D-glycerate + NAD+ <=> 3-Phosphonooxypyruvate + NADH + H+ (R01513, EC 1.1.1.95). Catalysed by D-3-phosphoglycerate dehydrogenase / 2-oxoglutarate reductase: PHGDH (101812963).
D-Ribose 5-phosphate <=> 5-Phospho-alpha-D-ribose 1-diphosphate. ATP + D-Ribose 5-phosphate <=> AMP + 5-Phospho-alpha-D-ribose 1-diphosphate (R01049, EC 2.7.6.1). Catalysed by ribose-phosphate pyrophosphokinase: PRPS1 (101818242), PRPS2 (101820644).
L-Pipecolate <=> (S)-2,3,4,5-Tetrahydropyridine-2-carboxylate. L-Pipecolate + Oxygen <=> (S)-2,3,4,5-Tetrahydropyridine-2-carboxylate + Hydrogen peroxide (R02204, EC 1.5.3.7). Catalysed by sarcosine oxidase / L-pipecolate oxidase: PIPOX (101814565).
L-2-Aminoadipate 6-semialdehyde <=> L-2-Aminoadipate. L-2-Aminoadipate 6-semialdehyde + NAD+ + H2O <=> L-2-Aminoadipate + NADH + H+ (R03102, EC 1.2.1.31). Catalysed by aldehyde dehydrogenase family 7 member A1: ALDH7A1.
L-2-Aminoadipate 6-semialdehyde <=> L-2-Aminoadipate. L-2-Aminoadipate 6-semialdehyde + NADP+ + H2O <=> L-2-Aminoadipate + NADPH + H+ (R03103, EC 1.2.1.31). Catalysed by aldehyde dehydrogenase family 7 member A1: ALDH7A1.
L-Serine <=> 5,10-Methylenetetrahydromethanopterin. L-Serine + 5,6,7,8-Tetrahydromethanopterin <=> 5,10-Methylenetetrahydromethanopterin + Glycine + H2O (R09099, EC 2.1.2.1). Catalysed by glycine hydroxymethyltransferase: SHMT2, SHMT1.
2-Phospho-D-glycerate <=> 3-Phospho-D-glycerate (R01518, EC 5.4.2.11). Catalysed by 2,3-bisphosphoglycerate-dependent phosphoglycerate mutase: PGAM1 (101805864); bisphosphoglycerate/phosphoglycerate mutase: BPGM (101817641).
alpha-D-Glucose 6-phosphate <=> beta-D-Fructose 6-phosphate (R02740, EC 5.3.1.9). Catalysed by glucose-6-phosphate isomerase: GPI.
Homogentisate <=> 4-Maleylacetoacetate. Homogentisate + Oxygen <=> 4-Maleylacetoacetate (R02519, EC 1.13.11.5). Catalysed by homogentisate 1,2-dioxygenase: HGD (101807058).
4-Maleylacetoacetate <=> 4-Fumarylacetoacetate (R03181, EC 5.2.1.2). Catalysed by maleylacetoacetate isomerase: GSTZ1 (101816833).
3-Fumarylpyruvate <=> Fumarate + Pyruvate. 3-Fumarylpyruvate + H2O <=> Fumarate + Pyruvate (R01085, EC 3.7.1.5). Catalysed by acylpyruvate hydrolase: FAHD1 (101805992).
Gentisate aldehyde <=> 2,5-Dihydroxybenzoate. 2,5-Dihydroxybenzoate + Hydrogen peroxide <=> Gentisate aldehyde + Oxygen + H2O (R02657, EC 1.2.3.1). Catalysed by aldehyde oxidase: AOX1 (101818190).
S-(Hydroxymethyl)glutathione <=> S-Formylglutathione. S-(Hydroxymethyl)glutathione + NAD+ <=> S-Formylglutathione + NADH + H+ (R06983, EC 1.1.1.284). Catalysed by S-(hydroxymethyl)glutathione dehydrogenase / alcohol dehydrogenase: ADH5 (101819625).
S-Formylglutathione <=> Formate. S-Formylglutathione + H2O <=> Formate + Glutathione (R00527, EC 3.1.2.12). Catalysed by S-formylglutathione hydrolase: ESD (101809497).
5-Methyltetrahydrofolate <=> 5,10-Methylenetetrahydrofolate. 5-Methyltetrahydrofolate + NADP+ <=> 5,10-Methylenetetrahydrofolate + NADPH + H+ (R01224, EC 1.5.1.53). Catalysed by methylenetetrahydrofolate reductase (NADPH): MTHFR (101817361).
D-Gluconic acid <=> 6-Phospho-D-gluconate. ATP + D-Gluconic acid <=> ADP + 6-Phospho-D-gluconate (R01737, EC 2.7.1.12). Catalysed by gluconokinase: IDNK (101821295).
Xanthine <=> Urate. Xanthine + NAD+ + H2O <=> Urate + NADH + H+ (R02103, EC 1.17.1.4). Catalysed by xanthine dehydrogenase/oxidase: XDH (101819038).
Urate <=> 5-Hydroxyisourate. Urate + Oxygen + H2O <=> 5-Hydroxyisourate + Hydrogen peroxide (R02106, EC 1.7.3.3). Catalysed by urate oxidase: 101806442.
5-Hydroxyisourate <=> 5-Hydroxy-2-oxo-4-ureido-2,5-dihydro-1H-imidazole-5-carboxylate. 5-Hydroxyisourate + H2O <=> 5-Hydroxy-2-oxo-4-ureido-2,5-dihydro-1H-imidazole-5-carboxylate (R06601, EC 3.5.2.17). Catalysed by 5-hydroxyisourate hydrolase: 101806503.
Ammonia <=> L-Glutamine. ATP + L-Glutamate + Ammonia <=> ADP + Orthophosphate + L-Glutamine (R00253, EC 6.3.1.2). Catalysed by glutamine synthetase: 101808562, GLUL (101812640).
1,3,7-Trimethyluric acid <=> 3,6,8-Trimethylallantoin. 1,3,7-Trimethyluric acid + Oxygen + 2 H2O <=> 3,6,8-Trimethylallantoin + CO2 + Hydrogen peroxide (R07981, EC 1.7.3.3). Catalysed by urate oxidase: 101806442.
3'-Phosphoadenylyl sulfate <=> Adenylyl sulfate. 3'-Phosphoadenylyl sulfate + H2O <=> Adenylyl sulfate + Orthophosphate (R00508, EC 3.1.3.7). Catalysed by 3'(2'), 5'-bisphosphate nucleotidase: BPNT1 (101812817); Golgi-resident PAP phosphatase: BPNT2 (101819036).
Sulfite <=> Sulfate. Sulfite + Oxygen + H2O <=> Sulfate + Hydrogen peroxide (R00533, EC 1.8.3.1). Catalysed by sulfite oxidase: SUOX (101808243).
Hydrogen sulfide <=> S-Sulfanylglutathione. Hydrogen sulfide + Glutathione + Quinone <=> S-Sulfanylglutathione + Hydroquinone (R11929, EC 1.8.5.8). Catalysed by eukaryotic sulfide quinone oxidoreductase: SQOR (101814680).
Methanethiol <=> Hydrogen sulfide. Methanethiol + Oxygen + H2O <=> Hydrogen sulfide + Formaldehyde + Hydrogen peroxide (R01851, EC 1.8.3.4). Catalysed by methanethiol oxidase: 101811804, SELENBP1 (101812001).
Thiosulfate <=> Sulfite. Thiosulfate + Cyanide ion <=> Sulfite + Thiocyanate (R01931, EC 2.8.1.1). Catalysed by thiosulfate/3-mercaptopyruvate sulfurtransferase: TST (101810589), MPST (101811042).
Carbamoyl phosphate <=> Ammonia + CO2. 2 ATP + Ammonia + CO2 + H2O <=> 2 ADP + Orthophosphate + Carbamoyl phosphate (R00149, EC 6.3.4.16). Catalysed by carbamoyl-phosphate synthase (ammonia): CPS1 (101816308).
D-Glucose 1-phosphate <=> UDP-glucose. UTP + D-Glucose 1-phosphate <=> Diphosphate + UDP-glucose (R00289, EC 2.7.7.9). Catalysed by UTP--glucose-1-phosphate uridylyltransferase: UGP2 (101814938).
UDP-glucose <=> UDP-glucuronate. UDP-glucose + H2O + 2 NAD+ <=> UDP-glucuronate + 2 NADH + 2 H+ (R00286, EC 1.1.1.22). Catalysed by UDPglucose 6-dehydrogenase: UGDH (101815332).
O-Phospho-L-serine <=> L-Serine. O-Phospho-L-serine + H2O <=> L-Serine + Orthophosphate (R00582, EC 3.1.3.3). Catalysed by phosphoserine phosphatase: PSPH (101812126).
Ethanol <=> Acetaldehyde. Ethanol + NADP+ <=> Acetaldehyde + NADPH + H+ (R00746, EC 1.1.1.2). Catalysed by alcohol dehydrogenase (NADP+): AKR1A1 (101814677).
Ethanol <=> Acetaldehyde. Ethanol + NAD+ <=> Acetaldehyde + NADH + H+ (R00754, EC 1.1.1.1). Catalysed by S-(hydroxymethyl)glutathione dehydrogenase / alcohol dehydrogenase: ADH5.
D-Fructose <=> D-Fructose 1-phosphate. ATP + D-Fructose <=> ADP + D-Fructose 1-phosphate (R00866, EC 2.7.1.3). Catalysed by ketohexokinase: KHK (101819131).
D-Fructose 1-phosphate <=> Glycerone phosphate. D-Fructose 1-phosphate <=> Glycerone phosphate + D-Glyceraldehyde (R02568, EC 4.1.2.13). Catalysed by fructose-bisphosphate aldolase, class I: 101806339, ALDOB, ALDOC.
alpha-D-Glucose <=> beta-D-Glucose (R01602, EC 5.1.3.3). Catalysed by aldose 1-epimerase: GALM (101806474).
D-Glucono-1,5-lactone <=> D-Gluconic acid. D-Glucono-1,5-lactone + H2O <=> D-Gluconic acid (R01519, EC 3.1.1.17). Catalysed by gluconolactonase: 101812933, 101813135.
beta-D-Glucose <=> beta-D-Glucose 6-phosphate. ATP + beta-D-Glucose <=> ADP + beta-D-Glucose 6-phosphate (R01600, EC 2.7.1.1, 2.7.1.2). Catalysed by hexokinase: HK2 (101810322), HK3 (101813440), HKDC1 (101814475), HK1 (101814878); glucokinase: GCK (101821944).
beta-D-Glucose <=> beta-D-Glucose 6-phosphate. beta-D-Glucose + ADP <=> beta-D-Glucose 6-phosphate + AMP (R09086, EC 2.7.1.147). Catalysed by ADP-dependent glucokinase: ADPGK (101814955).
alpha-D-Glucose <=> alpha-D-Glucose 6-phosphate. ATP + alpha-D-Glucose <=> ADP + alpha-D-Glucose 6-phosphate (R01786, EC 2.7.1.1, 2.7.1.2). Catalysed by hexokinase: HK2, HK3, HKDC1, HK1; glucokinase: GCK.
alpha-D-Glucose <=> alpha-D-Glucose 6-phosphate. alpha-D-Glucose + ADP <=> alpha-D-Glucose 6-phosphate + AMP (R09085, EC 2.7.1.147). Catalysed by ADP-dependent glucokinase: ADPGK.
D-Glucose 1-phosphate <=> alpha-D-Glucose 6-phosphate (R00959, EC 5.4.2.2). Catalysed by phosphoglucomutase: PGM1 (101805676); phosphoglucomutase / phosphopentomutase: PGM2 (101821251).
Butanoyl-CoA <=> Crotonoyl-CoA. Butanoyl-CoA + FAD <=> FADH2 + Crotonoyl-CoA (R01175, EC 1.3.8.1). Catalysed by butyryl-CoA dehydrogenase: ACADS (101818866).
Benzoyl phosphate <=> Benzoate. Benzoyl phosphate + H2O <=> Benzoate + Orthophosphate (R01421, EC 3.6.1.7). Catalysed by acylphosphatase: ACYP1 (101807020), ACYP2 (101812027).
Pyridoxal <=> 4-Pyridoxate. Pyridoxal + Oxygen + H2O <=> 4-Pyridoxate + Hydrogen peroxide (R01709, EC 1.2.3.1). Catalysed by aldehyde oxidase: AOX1.
L-Threonine <=> Glycine. L-Threonine <=> Glycine + Acetaldehyde (R00751, EC 4.1.2.48). Catalysed by threonine aldolase: 101822012.
(S)-Lactate <=> Pyruvate. (S)-Lactate + NAD+ <=> Pyruvate + NADH + H+ (R00703, EC 1.1.1.27). Catalysed by L-lactate dehydrogenase: LDHB (101822036), LDHA (101822186).
epsilon-Caprolactone <=> 6-Hydroxyhexanoic acid. epsilon-Caprolactone + H2O <=> 6-Hydroxyhexanoic acid (R03751, EC 3.1.1.17). Catalysed by gluconolactonase: 101812933, 101813135.
6-Hydroxyhexanoic acid <=> Adipate semialdehyde. 6-Hydroxyhexanoic acid + NADP+ <=> Adipate semialdehyde + NADPH + H+ (R05231, EC 1.1.1.2). Catalysed by alcohol dehydrogenase (NADP+): AKR1A1.
3-Hydroxy-3-(4-methylpent-3-en-1-yl)glutaryl-CoA <=> 7-Methyl-3-oxo-6-octenoyl-CoA. 3-Hydroxy-3-(4-methylpent-3-en-1-yl)glutaryl-CoA <=> 7-Methyl-3-oxo-6-octenoyl-CoA + Acetate (R08090, EC 4.1.3.4). Catalysed by hydroxymethylglutaryl-CoA lyase: HMGCLL1 (101808603), HMGCL (101808820).
3-Hydroxy-5-methylhex-4-enoyl-CoA <=> 5-Methyl-3-oxo-4-hexenoyl-CoA. 3-Hydroxy-5-methylhex-4-enoyl-CoA + NAD+ <=> 5-Methyl-3-oxo-4-hexenoyl-CoA + NADH + H+ (R08094, EC 1.1.1.35). Catalysed by 3-hydroxyacyl-CoA dehydrogenase: HADH.
O-Phospho-L-serine <=> 3-Phosphonooxypyruvate. O-Phospho-L-serine + 2-Oxoglutarate <=> 3-Phosphonooxypyruvate + L-Glutamate (R04173, EC 2.6.1.52). Catalysed by phosphoserine aminotransferase: PSAT1 (101810454).
Chloroacetaldehyde <=> Chloroacetic acid. Chloroacetaldehyde + NAD+ + H2O <=> Chloroacetic acid + NADH + H+ (R05286, EC 1.2.1.3). Catalysed by aldehyde dehydrogenase (NAD+): ALDH2, ALDH3A2.
trans-3-Chloro-2-propene-1-ol <=> trans-3-Chloroallyl aldehyde. trans-3-Chloro-2-propene-1-ol + NAD+ <=> trans-3-Chloroallyl aldehyde + NADH + H+ (R05233, EC 1.1.1.1). Catalysed by S-(hydroxymethyl)glutathione dehydrogenase / alcohol dehydrogenase: ADH5.
trans-3-Chloroallyl aldehyde <=> trans-3-Chloroacrylic acid. trans-3-Chloroallyl aldehyde + H2O <=> trans-3-Chloroacrylic acid + 2 H+ (R05237, EC 1.2.1.3). Catalysed by aldehyde dehydrogenase (NAD+): ALDH2, ALDH3A2.
cis-3-Chloro-2-propene-1-ol <=> cis-3-Chloroallyl aldehyde. cis-3-Chloro-2-propene-1-ol + NAD+ <=> cis-3-Chloroallyl aldehyde + NADH + H+ (R05234, EC 1.1.1.1). Catalysed by S-(hydroxymethyl)glutathione dehydrogenase / alcohol dehydrogenase: ADH5.
cis-3-Chloroallyl aldehyde <=> cis-3-Chloroacrylic acid. cis-3-Chloroallyl aldehyde + H2O <=> cis-3-Chloroacrylic acid + 2 H+ (R05238, EC 1.2.1.3). Catalysed by aldehyde dehydrogenase (NAD+): ALDH2, ALDH3A2.
Phenylacetaldehyde <=> Phenylacetic acid. Phenylacetaldehyde + NAD+ + H2O <=> Phenylacetic acid + NADH + H+ (R02536, EC 1.2.1.5). Catalysed by aldehyde dehydrogenase (NAD(P)+): 101809399, ALDH3B1.
Phenylacetaldehyde <=> Phenylacetic acid. Phenylacetaldehyde + NADP+ + H2O <=> Phenylacetic acid + NADPH + H+ (R02537, EC 1.2.1.5). Catalysed by aldehyde dehydrogenase (NAD(P)+): 101809399, ALDH3B1.
1-Hydroxymethylnaphthalene <=> 1-Naphthaldehyde. 1-Hydroxymethylnaphthalene + NAD+ <=> 1-Naphthaldehyde + NADH + H+ (R06917, EC 1.1.1.1). Catalysed by S-(hydroxymethyl)glutathione dehydrogenase / alcohol dehydrogenase: ADH5.
(2-Naphthyl)methanol <=> 2-Naphthaldehyde. (2-Naphthyl)methanol + NAD+ <=> 2-Naphthaldehyde + NADH + H+ (R06927, EC 1.1.1.1). Catalysed by S-(hydroxymethyl)glutathione dehydrogenase / alcohol dehydrogenase: ADH5.
2,4-Diamino-6-nitrotoluene <=> 4-Acetamido-2-amino-6-nitrotoluene. 2,4-Diamino-6-nitrotoluene + Acetyl-CoA <=> 4-Acetamido-2-amino-6-nitrotoluene + CoA (R08036, EC 2.3.1.5). Catalysed by arylamine N-acetyltransferase: NAT1 (101810372), 101810563, 101810753.
Citronellyl-CoA <=> Geranoyl-CoA. Citronellyl-CoA + Acceptor <=> Geranoyl-CoA + Reduced acceptor (R08089, EC 1.3.99.-). Catalysed by citronellyl-CoA dehydrogenase: 101815188.

## Other genes on the map
AMACR (101818021): alpha-methylacyl-CoA racemase [K01796; EC 5.1.99.4]
PDHX (101808793): pyruvate dehydrogenase complex component X [K13997]

## Modules complete in this genome
Pentose phosphate pathway (Pentose phosphate cycle) (M00004)
Pentose phosphate pathway, oxidative phase, glucose-6P => ribulose-5P (M00006)
Pentose phosphate pathway, non-oxidative phase, fructose-6P => ribose-5P (M00007)
